# Biosynthesis of nucleotide sugars - Kalymmatonema gypsitolerans
KEGG pathway scys01250
Organism: Kalymmatonema gypsitolerans (Prokaryotes > Bacteria > Cyanobacteriota > Kalymmatonema)
The steps and any description are KEGG's general ones. This genome's genes are matched to them by orthology.
Only part of this genome's gene assignments is listed here.
Class: Pathway map

## UDP-MurNAc biosynthesis, Fru-6P => UDP-MurNAc (module M00995, complete in this genome)
Step 1: D-Fructose 6-phosphate => D-Glucosamine 6-phosphate. L-Glutamine + D-Fructose 6-phosphate <=> L-Glutamate + D-Glucosamine 6-phosphate (R00768, EC 2.6.1.16). Catalysed by glutamine---fructose-6-phosphate transaminase (isomerizing): NIES4073_52960.
Step 2: D-Glucosamine 6-phosphate => alpha-D-Glucosamine 1-phosphate. alpha-D-Glucosamine 1-phosphate <=> D-Glucosamine 6-phosphate (R02060, EC 5.4.2.10). Catalysed by phosphoglucosamine mutase: NIES4073_60970.
Step 3: alpha-D-Glucosamine 1-phosphate => N-Acetyl-alpha-D-glucosamine 1-phosphate. Acetyl-CoA + alpha-D-Glucosamine 1-phosphate <=> CoA + N-Acetyl-alpha-D-glucosamine 1-phosphate (R05332, EC 2.3.1.157). Catalysed by bifunctional UDP-N-acetylglucosamine pyrophosphorylase / glucosamine-1-phosphate N-acetyltransferase: NIES4073_82700.
Step 4: N-Acetyl-alpha-D-glucosamine 1-phosphate => UDP-N-acetyl-alpha-D-glucosamine. UTP + N-Acetyl-alpha-D-glucosamine 1-phosphate <=> Diphosphate + UDP-N-acetyl-alpha-D-glucosamine (R00416, EC 2.7.7.23). Catalysed by bifunctional UDP-N-acetylglucosamine pyrophosphorylase / glucosamine-1-phosphate N-acetyltransferase: NIES4073_82700.
Step 5: UDP-N-acetyl-alpha-D-glucosamine => UDP-N-acetyl-3-(1-carboxyvinyl)-D-glucosamine. Phosphoenolpyruvate + UDP-N-acetyl-alpha-D-glucosamine <=> UDP-N-acetyl-3-(1-carboxyvinyl)-D-glucosamine + Orthophosphate (R00660, EC 2.5.1.7). Catalysed by UDP-N-acetylglucosamine 1-carboxyvinyltransferase: NIES4073_34850.
Step 6: UDP-N-acetyl-3-(1-carboxyvinyl)-D-glucosamine => UDP-N-acetylmuramate. UDP-N-acetylmuramate + NAD+ <=> UDP-N-acetyl-3-(1-carboxyvinyl)-D-glucosamine + NADH + H+ (R03191, EC 1.3.1.98). Catalysed by UDP-N-acetylmuramate dehydrogenase: NIES4073_74160. Alternatively: UDP-N-acetylmuramate + NADP+ <=> UDP-N-acetyl-3-(1-carboxyvinyl)-D-glucosamine + NADPH + H+ (R03192, EC 1.3.1.98). Catalysed by UDP-N-acetylmuramate dehydrogenase: NIES4073_74160.

## GDP-D-Rha4N biosynthesis, Fru-6P => GDP-D-Rha4N (module M01006, complete in this genome)
Step 1: D-Fructose 6-phosphate <=> D-Mannose 6-phosphate. D-Mannose 6-phosphate <=> D-Fructose 6-phosphate (R00772, EC 5.3.1.8). Catalysed by mannose-6-phosphate isomerase: NIES4073_06900, NIES4073_06910, NIES4073_72200.
Step 2: D-Mannose 6-phosphate <=> D-Mannose 1-phosphate (R01818, EC 5.4.2.8). Catalysed by mannose-1-phosphate guanylyltransferase / phosphomannomutase: NIES4073_55900.
Step 3: D-Mannose 1-phosphate => GDP-mannose. GTP + D-Mannose 1-phosphate <=> Diphosphate + GDP-mannose (R00885, EC 2.7.7.13). Catalysed by mannose-1-phosphate guanylyltransferase: NIES4073_60010; mannose-1-phosphate guanylyltransferase: NIES4073_53790; mannose-1-phosphate guanylyltransferase / phosphomannomutase: NIES4073_55900.
Step 4: GDP-mannose => GDP-4-dehydro-6-deoxy-D-mannose. GDP-mannose <=> GDP-4-dehydro-6-deoxy-D-mannose + H2O (R00888, EC 4.2.1.47). Catalysed by GDPmannose 4,6-dehydratase: NIES4073_61290.
Step 5: GDP-4-dehydro-6-deoxy-D-mannose => GDP-4-amino-4,6-dideoxy-alpha-D-mannose. GDP-4-amino-4,6-dideoxy-alpha-D-mannose + 2-Oxoglutarate <=> GDP-4-dehydro-6-deoxy-D-mannose + L-Glutamate (R10460, EC 2.6.1.102). Catalysed by perosamine synthetase: NIES4073_34690, NIES4073_47040.

## UDP-Glc biosynthesis, Glc => UDP-Glc (module M00549, complete in this genome)
Step 1: alpha-D-Glucose => alpha-D-Glucose 6-phosphate. ATP + alpha-D-Glucose <=> ADP + alpha-D-Glucose 6-phosphate (R01786, EC 2.7.1.2). Catalysed by glucokinase: NIES4073_04870; glucokinase: NIES4073_43650, NIES4073_81870. Alternatively: Polyphosphate + alpha-D-Glucose <=> Polyphosphate + alpha-D-Glucose 6-phosphate (R02189, EC 2.7.1.63). Catalysed by polyphosphate glucokinase: NIES4073_39060.
Step 2: alpha-D-Glucose 6-phosphate => D-Glucose 1-phosphate. D-Glucose 1-phosphate <=> alpha-D-Glucose 6-phosphate (R00959, EC 5.4.2.2). Catalysed by phosphoglucomutase: NIES4073_64730.
Step 3: D-Glucose 1-phosphate => UDP-glucose. UTP + D-Glucose 1-phosphate <=> Diphosphate + UDP-glucose (R00289, EC 2.7.7.9). Catalysed by UTP--glucose-1-phosphate uridylyltransferase: NIES4073_42770.

## dTDP-L-Rha biosynthesis, Glc-1P => dTDP-L-Rha (module M00793, complete in this genome)
Step 1: D-Glucose 1-phosphate => dTDP-glucose. dTTP + D-Glucose 1-phosphate <=> Diphosphate + dTDP-glucose (R02328, EC 2.7.7.24). Catalysed by glucose-1-phosphate thymidylyltransferase: rfbA_1 (NIES4073_33470), rfbA_2 (NIES4073_34790), rfbA_3 (NIES4073_70320).
Step 2: dTDP-glucose => dTDP-4-oxo-6-deoxy-D-glucose. dTDP-glucose <=> dTDP-4-oxo-6-deoxy-D-glucose + H2O (R06513, EC 4.2.1.46). Catalysed by dTDP-glucose 4,6-dehydratase: NIES4073_33480, NIES4073_34800.
Step 3: dTDP-4-oxo-6-deoxy-D-glucose <=> dTDP-4-dehydro-beta-L-rhamnose (R06514, EC 5.1.3.13). Catalysed by dTDP-4-dehydrorhamnose 3,5-epimerase: NIES4073_29030, NIES4073_33460, NIES4073_34780, NIES4073_50060.
Step 4: dTDP-4-dehydro-beta-L-rhamnose => dTDP-L-rhamnose. dTDP-L-rhamnose + NADP+ <=> dTDP-4-dehydro-beta-L-rhamnose + NADPH + H+ (R02777, EC 1.1.1.133). Catalysed by dTDP-4-dehydrorhamnose reductase: NIES4073_33450, rfbD (NIES4073_34770), NIES4073_38090, NIES4073_53370.

## UDP-Gal biosynthesis, Gal => UDP-Gal (module M00554, complete in this genome)
Step 1: alpha-D-Galactose => alpha-D-Galactose 1-phosphate. ATP + alpha-D-Galactose <=> ADP + alpha-D-Galactose 1-phosphate (R01092, EC 2.7.1.6). Catalysed by galactokinase: NIES4073_38140, NIES4073_42780.
Step 2: alpha-D-Galactose 1-phosphate => UDP-alpha-D-galactose. UDP-glucose + alpha-D-Galactose 1-phosphate <=> D-Glucose 1-phosphate + UDP-alpha-D-galactose (R00955, EC 2.7.7.12). Catalysed by UDPglucose--hexose-1-phosphate uridylyltransferase: NIES4073_38500.

## UDP-GlcA/GalA biosynthesis, UDP-Glc => UDP-GlcA => UDP-GalA (module M00999, complete in this genome)
Step 1: UDP-glucose => UDP-glucuronate. UDP-glucose + H2O + 2 NAD+ <=> UDP-glucuronate + 2 NADH + 2 H+ (R00286, EC 1.1.1.22). Catalysed by UDPglucose 6-dehydrogenase: NIES4073_70480.
Step 2: UDP-glucuronate <=> UDP-D-galacturonate (R01385, EC 5.1.3.6). Catalysed by UDP-glucuronate 4-epimerase: NIES4073_30880, NIES4073_40380.

## UDP-Galf biosynthesis, UDP-Glc => UDP-Galf (module M01004, complete in this genome)
Step 1: UDP-glucose <=> UDP-alpha-D-galactose (R00291, EC 5.1.3.2). Catalysed by UDP-glucose 4-epimerase: NIES4073_38100, NIES4073_45530, NIES4073_50220, NIES4073_57110, NIES4073_59640.
Step 2: UDP-alpha-D-galactose <=> UDP-alpha-D-galactofuranose (R00505, EC 5.4.99.9). Catalysed by UDP-galactopyranose mutase: NIES4073_33420, NIES4073_34640, NIES4073_38080.

## ADP-LDmanHep biosynthesis, sedoheptulose-7P => ADP-LDmanHep (module M00064, partly present)
Step 1: Sedoheptulose 7-phosphate => D-glycero-beta-D-manno-Heptose 7-phosphate. Reaction R05645.
Step 2: D-glycero-beta-D-manno-Heptose 7-phosphate => D-glycero-beta-D-manno-Heptose 1,7-bisphosphate. ATP + D-glycero-beta-D-manno-Heptose 7-phosphate <=> ADP + D-glycero-beta-D-manno-Heptose 1,7-bisphosphate (R05646, EC 2.7.1.167). Catalysed by D-beta-D-heptose 7-phosphate kinase / D-beta-D-heptose 1-phosphate adenosyltransferase: NIES4073_26140; D-glycero-beta-D-manno-heptose-7-phosphate kinase: NIES4073_82220.
Step 3: D-glycero-beta-D-manno-Heptose 1,7-bisphosphate => D-glycero-beta-D-manno-Heptose 1-phosphate. D-glycero-beta-D-manno-Heptose 1,7-bisphosphate + H2O <=> D-glycero-beta-D-manno-Heptose 1-phosphate + Orthophosphate (R05647, EC 3.1.3.82). Catalysed by D-glycero-D-manno-heptose 1,7-bisphosphate phosphatase: NIES4073_26130, NIES4073_66680.
Step 4: D-glycero-beta-D-manno-Heptose 1-phosphate => ADP-D-glycero-beta-D-manno-heptose. ATP + D-glycero-beta-D-manno-Heptose 1-phosphate <=> Diphosphate + ADP-D-glycero-beta-D-manno-heptose (R05644, EC 2.7.7.70). Catalysed by D-beta-D-heptose 7-phosphate kinase / D-beta-D-heptose 1-phosphate adenosyltransferase: NIES4073_26140.
Step 5: ADP-D-glycero-beta-D-manno-heptose => ADP-L-glycero-beta-D-manno-heptose. Reaction R05176.

## Further reactions
D-Glucose 1-phosphate => CDP-glucose. CTP + D-Glucose 1-phosphate <=> Diphosphate + CDP-glucose (R00956, EC 2.7.7.33). Catalysed by glucose-1-phosphate cytidylyltransferase: NIES4073_29050, NIES4073_49990.
D-glycero-alpha-D-manno-Heptose 1,7-bisphosphate => D-glycero-alpha-D-manno-Heptose 1-phosphate. D-glycero-alpha-D-manno-Heptose 1,7-bisphosphate + H2O <=> D-glycero-alpha-D-manno-Heptose 1-phosphate + Orthophosphate (R09771, EC 3.1.3.83). Catalysed by D-glycero-D-manno-heptose 1,7-bisphosphate phosphatase: NIES4073_26130, NIES4073_66680.
1,6-Anhydro-N-acetyl-beta-muramate => N-Acetylmuramic acid 6-phosphate. ATP + 1,6-Anhydro-N-acetyl-beta-muramate + H2O <=> ADP + N-Acetylmuramic acid 6-phosphate (R12755, EC 2.7.1.170). Catalysed by anhydro-N-acetylmuramic acid kinase: NIES4073_09300.
UDP-glucuronate => UDP-D-xylose. UDP-glucuronate <=> UDP-D-xylose + CO2 (R01384, EC 4.1.1.35). Catalysed by UDP-glucuronate decarboxylase: NIES4073_70470.
GDP-4-dehydro-6-deoxy-D-mannose => GDP-L-fucose. GDP-L-fucose + NADP+ <=> GDP-4-dehydro-6-deoxy-D-mannose + NADPH + H+ (R05692, EC 1.1.1.271). Catalysed by GDP-L-fucose synthase: NIES4073_61280.
UDP-N-acetyl-alpha-D-glucosamine <=> UDP-N-acetyl-D-mannosamine (R00420, EC 5.1.3.14). Catalysed by UDP-N-acetylglucosamine 2-epimerase (non-hydrolysing): NIES4073_14390.
D-Glucose 1-phosphate => ADP-glucose. ATP + D-Glucose 1-phosphate <=> Diphosphate + ADP-glucose (R00948, EC 2.7.7.27). Catalysed by glucose-1-phosphate adenylyltransferase: NIES4073_55940.
alpha-D-Glucose 6-phosphate <=> D-Fructose 6-phosphate (R13199, EC 5.3.1.9). Catalysed by glucose-6-phosphate isomerase: NIES4073_71600.
UDP-glucose => UDP-6-sulfoquinovose. UDP-glucose + Sulfite <=> UDP-6-sulfoquinovose + H2O (R05775, EC 3.13.1.1). Catalysed by UDP-sulfoquinovose synthase: NIES4073_65160.
UDP-L-arabinose <=> UDP-L-arabinofuranose (R09009, EC 5.4.99.9). Catalysed by UDP-galactopyranose mutase: NIES4073_33420, NIES4073_34640, NIES4073_38080.
D-Fructose => D-Fructose 6-phosphate. ATP + D-Fructose <=> ADP + D-Fructose 6-phosphate (R00760, EC 2.7.1.4). Catalysed by fructokinase: NIES4073_82190.

## Modules complete in this genome
UDP-Glc biosynthesis, Glc => UDP-Glc (M00549)
UDP-Gal biosynthesis, Gal => UDP-Gal (M00554)
dTDP-L-Rha biosynthesis, Glc-1P => dTDP-L-Rha (M00793)
UDP-GlcNAc biosynthesis, prokaryotes, Fru-6P => UDP-GlcNAc (M00909)
UDP-MurNAc biosynthesis, Fru-6P => UDP-MurNAc (M00995)
GDP-L-Fuc biosynthesis, GDP-Man => GDP-L-Fuc (M01016)
UDP-GlcA/GalA biosynthesis, UDP-Glc => UDP-GlcA => UDP-GalA (M00999)
GDP-D-Rha4N biosynthesis, Fru-6P => GDP-D-Rha4N (M01006)
UDP-Galf biosynthesis, UDP-Glc => UDP-Galf (M01004)
GDP-Man biosynthesis, Fru-6P => GDP-Man (M01000)
